Oxidative phosphorylation - Methylomonas sp. UP202
KEGG pathway meup00190
Organism: Methylomonas sp. UP202 (Prokaryotes > Bacteria > other Gammaproteobacteria > Methylomonas)
Genes are placed on KEGG's reference pathway by orthology. The organism may not use every step.
Only part of this genome's gene assignments is listed here.
Class: Metabolism > Energy metabolism

## Reactions
* Succinate + Quinone => Fumarate + Hydroquinone. Quinone + Succinate <=> Hydroquinone + Fumarate (R02164, EC 1.3.5.1). Catalysed by succinate dehydrogenase flavoprotein subunit: sdhA (QC632_09300); succinate dehydrogenase iron-sulfur subunit: QC632_09305; succinate dehydrogenase cytochrome b subunit: sdhC (QC632_09290); succinate dehydrogenase membrane anchor subunit: sdhD (QC632_09295).
* Ubiquinone + NADH + H+ => Ubiquinol + NAD+. Ubiquinone + NADH + H+ + 4 H+ <=> Ubiquinol + NAD+ + 4 H+ (R11945, EC 7.1.1.2). Catalysed by NADH-quinone oxidoreductase subunit M: QC632_23775, QC632_23780, QC632_23795.

## Other genes on the map
* petA (QC632_01660): (GenBank) ubiquinol-cytochrome c reductase iron-sulfur subunit [K00411; EC 7.1.1.8]
* cydX (QC632_20850): (GenBank) cytochrome bd-I oxidase subunit CydX [K00424; EC 7.1.1.7]
* QC632_05950: cytochrome ubiquinol oxidase subunit I [K00425; EC 7.1.1.7]
* QC632_20835: cytochrome ubiquinol oxidase subunit I [K00425; EC 7.1.1.7]
* cydB (QC632_05945): (GenBank) cytochrome d ubiquinol oxidase subunit II [K00426; EC 7.1.1.7]
* cydB (QC632_20845): (GenBank) cytochrome d ubiquinol oxidase subunit II [K00426; EC 7.1.1.7]
* ppk1 (QC632_08875): (GenBank) polyphosphate kinase 1 [K00937; EC 2.7.4.1]
* QC632_05095: inorganic pyrophosphatase [K01507; EC 3.6.1.1]
* ppa (QC632_21780): (GenBank) inorganic diphosphatase [K01507; EC 3.6.1.1]
* QC632_08820: alternate F1F0 ATPase, F1 subunit alpha [K02111; EC 7.1.2.2, 7.2.2.1]
* atpA (QC632_24000): (GenBank) F0F1 ATP synthase subunit alpha [K02111; EC 7.1.2.2, 7.2.2.1]
* atpD (QC632_08855): (GenBank) F0F1 ATP synthase subunit beta [K02112; EC 7.1.2.2, 7.2.2.1]
* atpD (QC632_23990): (GenBank) F0F1 ATP synthase subunit beta [K02112; EC 7.1.2.2, 7.2.2.1]
* QC632_08850: F0F1 ATP synthase subunit epsilon [K02114]
* cyoE (QC632_23095): (GenBank) heme o synthase [K02257; EC 2.5.1.141]
* QC632_06625: COX15\/CtaA family protein [K02259; EC 1.17.99.9]
* QC632_05400: cbb3-type cytochrome c oxidase subunit I [K02274; EC 7.1.1.9]
* ctaD (QC632_14090): (GenBank) cytochrome c oxidase subunit I [K02274; EC 7.1.1.9]
* QC632_05405: cytochrome C oxidase subunit II [K02275; EC 7.1.1.9]
* coxB (QC632_14095): (GenBank) cytochrome c oxidase subunit II [K02275; EC 7.1.1.9]
* QC632_14080: cytochrome c oxidase subunit 3 [K02276; EC 7.1.1.9]
* QC632_00970: NAD(P)\/FAD-dependent oxidoreductase [K03885; EC 1.6.5.9]
* ppk2 (QC632_15805): (GenBank) polyphosphate kinase 2 [K22468; EC 2.7.4.34]

## Modules complete in this genome
* Cytochrome bd ubiquinol oxidase (M00153)
* Succinate dehydrogenase, prokaryotes (M00149)
* Cytochrome bc1 complex respiratory unit (M00151)
* Cytochrome c oxidase, prokaryotes (M00155)
* F-type ATPase, prokaryotes and chloroplasts (M00157)
